Model Exported from COBRA Toolbox (hongzhonglu/yeast_GEM_multi_omics_analysis): Amino sugar and nucleotide sugar metabolism
Organism: Saccharomyces cerevisiae S288C
8 reactions and 10 genes.

reaction | equation | compartment | EC | gene rule | PMID
r_0882: phosphoacetylglucosamine mutase | N-acetyl-D-glucosamine 6-phosphate ⇌ N-acetyl-alpha-D-glucosamine 1-phosphate | cytoplasm | - | PCM1 | -
r_1069: UDP-N-acetylglucosamine diphosphorylase | H+ + N-acetyl-alpha-D-glucosamine 1-phosphate + UTP ⇌ diphosphate + UDP-N-acetyl-alpha-D-glucosamine | cytoplasm | - | QRI1 | -
r_0272: chitin synthase | UDP-N-acetyl-alpha-D-glucosamine → chitin + H+ + UDP | cytoplasm | - | CHS3 or CHS2 or CHS1 | -
r_4331: [1,4-(N-Acetyl-beta-D-glucosaminyl)]n glycanohydrolase | chitin + H2O ⇌ N-Acetyl-D-glucosamine | cytoplasm | - | CTS2 or CTS1 | -
r_0890: phosphoglucosamine mutase | alpha-D-glucosamine 1-phosphate ⇌ alpha-D-glucosamine 6-phosphate | cytoplasm | - | PCM1 | -
r_0465: glucosamine-6-phosphate deaminase | alpha-D-glucosamine 6-phosphate + H2O → ammonium + D-fructose 6-phosphate | cytoplasm | - | - | -
r_4196: NADH:ferricytochrome-b5 oxidoreductase | NADH + 2 Ferricytochrome b5 ⇌ H+ + NAD + 2 Ferrocytochrome b5 | cytoplasm | - | CBR1 or PGA3 | -
r_4197: NADH-cytochrome b5 reductase 1 (EC 1.6.2.2) (Microsomal cytochrome b reductase) (P35) | NADH + 2 Ferricytochrome b5 ⇌ H+ + NAD + 2 Ferrocytochrome b5 | cytoplasm | - | CBR1 or MCR1 or PGA3 | -

Genes: CHS3, CHS2, CHS1, PCM1, QRI1, CBR1, PGA3, MCR1, CTS2, CTS1